EMBL GEMs Ethanoligenens harbinense YUAN 3: Glycolysis / Gluconeogenesis
Organism: Ethanoligenens harbinense YUAN 3
20 reactions and 31 genes.
The model file names no subsystems; reactions are grouped by the subsystem or pathway that their identifiers have in BiGG, VMH, KEGG or MetaCyc, so a group may be only a fragment of its pathway.

1. Alcohol dehydrogenase (ethanol, NADP) (ALCD2y), EC 1.1.1.1, 1.1.1.184, 1.1.1.2
   Ethanol + NADP+ <-> Acetaldehyde + H+ + NADPH  (cytosol)
   Genes: WP_013486080.1

2. Enolase (ENO), EC 4.2.1.11
   D-Glycerate 2-phosphate <-> H2O + Phosphoenolpyruvate  (cytosol)
   Genes: WP_013486498.1

3. Pyruvate kinase (PYK), EC 2.7.1.40
   ADP + H+ + Phosphoenolpyruvate -> ATP + Pyruvate  (cytosol)
   Genes: WP_013484272.1

4. L-lactate dehydrogenase (LDH_L), EC 1.1.1.27
   L-Lactate + NAD+ <-> H+ + NADH + Pyruvate  (cytosol)
   Genes: WP_013486541.1

5. PEPCK re (PEPCK_re), EC 4.1.1.32
   GTP + Oxaloacetate -> CO2 + GDP + Phosphoenolpyruvate  (cytosol)
   Genes: WP_041686758.1

6. Phosphoglycerate mutase (PGM), EC 5.4.2.12
   D-Glycerate 2-phosphate <-> 3-Phospho-D-glycerate  (cytosol)
   Genes: WP_013483992.1 or WP_013484496.1 or WP_013485275.1 or WP_013485440.1 or WP_083803555.1

7. Phosphoglycerate kinase (PGK), EC 2.7.2.3
   3-Phospho-D-glycerate + ATP <-> 3-Phospho-D-glyceroyl phosphate + ADP  (cytosol)
   Genes: WP_013485438.1

8. Glyceraldehyde-3-phosphate dehydrogenase (GAPD), EC 1.2.1.59
   Glyceraldehyde 3-phosphate + NAD+ + Phosphate <-> 3-Phospho-D-glyceroyl phosphate + H+ + NADH  (cytosol)
   Genes: WP_013485395.1 or WP_013486440.1

9. Fructose-bisphosphate aldolase (FBA), EC 4.1.2.13
   D-Fructose 1,6-bisphosphate <-> Dihydroxyacetone phosphate + Glyceraldehyde 3-phosphate  (cytosol)
   Genes: WP_013484669.1 or WP_013486543.1

10. Triose-phosphate isomerase (TPI), EC 5.3.1.1
   Dihydroxyacetone phosphate <-> Glyceraldehyde 3-phosphate  (cytosol)
   Genes: WP_013485438.1 or WP_041686777.1

11. Fructose-bisphosphatase (FBP), EC 3.1.3.11
   D-Fructose 1,6-bisphosphate + H2O -> D-Fructose 6-phosphate + Phosphate  (cytosol)
   Genes: WP_013485832.1

12. Phosphofructokinase (PFK), EC 2.7.1.11
   ATP + D-Fructose 6-phosphate -> ADP + D-Fructose 1,6-bisphosphate + H+  (cytosol)
   Genes: WP_013485242.1 or WP_013485378.1

13. Glucose-6-phosphate isomerase (PGI), EC 5.3.1.9
   D-Glucose 6-phosphate <-> D-Fructose 6-phosphate  (cytosol)
   Genes: WP_013485061.1

14. Glucose-6-phosphate phosphatase (G6PP), EC 3.1.3.9
   D-Glucose 6-phosphate + H2O -> D-Glucose + Phosphate  (cytosol)
   Genes: WP_013485856.1

15. Hexokinase (D-glucose:ATP) (HEX1), EC 2.7.1.2
   ATP + D-Glucose -> ADP + D-Glucose 6-phosphate + H+  (cytosol)
   Genes: WP_013484681.1 or WP_013484775.1 or WP_041687311.1

16. 1,4-alpha-glucan branching enzyme (glycogen -> bglycogen) (GLBRAN2), EC 2.4.1.18
   Glycogen -> Branching glycogen  (cytosol)
   Genes: WP_013485858.1

17. Glycogen phosphorylase (GLCP2), EC 2.4.1.1
   Branching glycogen + Phosphate -> D-Glucose 1-phosphate  (cytosol)
   Genes: WP_013485862.1 or WP_013486425.1

18. Glucose-1-phosphate adenylyltransferase (GLGC), EC 2.7.7.27
   ATP + D-Glucose 1-phosphate + H+ -> ADPglucose + Diphosphate  (cytosol)
   Genes: WP_013485859.1 or WP_013485860.1

19. Glycogen synthase (ADPGlc) (GLCS1), EC 2.4.1.21
   ADPglucose -> ADP + Glycogen + H+  (cytosol)
   Genes: WP_013484612.1 or WP_013485861.1

20. Glycogen phosphorylase (GLCP)
   Glycogen + Phosphate -> D-Glucose 1-phosphate  (cytosol)
   Genes: WP_013485858.1 or WP_013485862.1 or WP_013486425.1

Genes: WP_013486080.1, WP_013486498.1, WP_013484669.1, WP_013486543.1, WP_013485832.1, WP_013485856.1, WP_013485395.1, WP_013486440.1, WP_013485858.1, WP_013485862.1, WP_013486425.1, WP_013484612.1, WP_013485861.1, WP_013485859.1, WP_013485860.1, WP_013484681.1, WP_013484775.1, WP_041687311.1, WP_013486541.1, WP_041686758.1, WP_013485242.1, WP_013485378.1, WP_013485061.1, WP_013485438.1, WP_013483992.1, WP_013484496.1, WP_013485275.1, WP_013485440.1, WP_083803555.1, WP_013484272.1, WP_041686777.1